# Cyanoamino acid metabolism - Lactobacillus sp. IBH004
KEGG pathway lach00460
Organism: Lactobacillus sp. IBH004 (Prokaryotes > Bacteria > Bacilli > Lactobacillus)
Derived from the reference map by orthology, which does not show that the pathway is active here.
Only part of this genome's gene assignments is listed here.
Class: Metabolism > Metabolism of other amino acids

[Reactions]
- L-Aspartate => L-Asparagine. ATP + L-Aspartate + Ammonia <=> AMP + Diphosphate + L-Asparagine (R00483, EC 6.3.1.1). Catalysed by aspartate--ammonia ligase: asnA (LDX54_00910).
- L-Asparagine => L-Aspartate. L-Asparagine + H2O <=> L-Aspartate + Ammonia (R00485, EC 3.5.1.1). Catalysed by L-asparaginase: LDX54_03175.
